One subsystem of Path2Models BMID000000140609, a genome-scale metabolic model of Corynebacterium kroppenstedtii (strain DSM 44385 / CCUG 35717): 1 reaction and 1 gene.
The model assigns no subsystems; reactions are grouped by the KEGG pathway of their KEGG reaction, so a group may be only a fragment of its pathway. Arrows are two-way because the pipeline did not curate directions.

- H2O + (E)-2-benzylidenesuccinyl-CoA(5-) <-> 2-carboxymethyl-3-hydroxyphenylpropionyl-CoA in the intracellular. R05599 (EC 4.2.1.-), encoded by MetaCyc_GI7D_258_MONOMER. KEGG R05599.

Subsystem: Toluene degradation